AGORA 1.03 Ureaplasma urealyticum serovar 8 str. ATCC 27618: Ubiquinone and other terpenoid-quinone biosynthesis
Organism: Ureaplasma urealyticum serovar 8 str. ATCC 27618
12 reactions.

1. Hydroxybenzoate octaprenyltransferase (HBZOPT), EC 2.5.1.39
   4-hydroxybenzoate + all-trans-Octaprenyl diphosphate => 3-Octaprenyl-4-hydroxybenzoate + Diphosphate  (cytosol)
   Genes: unknown gene

2. Octaprenyl-hydroxybenzoate decarboxylase (OPHBDC), EC 4.1.1.98
   3-Octaprenyl-4-hydroxybenzoate + H+ => 2-Octaprenylphenol + CO2  (cytosol)
   Genes: unknown gene

3. 2-Octaprenylphenol hydroxylase (anaerobic) (OPHHX3)
   2-Octaprenylphenol + 2 ATP + 3 H2O + NAD+ => 2-Octaprenyl-6-hydroxyphenol + 2 ADP + 3 H+ + NADH + 2 phosphate  (cytosol)

4. 2-octaprenyl-6-hydroxyphenol methylase (OHPHM), EC 2.1.1.222
   2-Octaprenyl-6-hydroxyphenol + S-Adenosyl-L-methionine => 2-Octaprenyl-6-methoxyphenol + S-Adenosyl-L-homocysteine + H+  (cytosol)
   Genes: unknown gene

5. 2-octaprenyl-6-methoxyphenol hydroxylase (anaerobic) (OMPHHX3)
   2-Octaprenyl-6-methoxyphenol + 2 ATP + 3 H2O + NAD+ => 2-Octaprenyl-6-methoxy-1,4-benzoquinol + 2 ADP + 3 H+ + NADH + 2 phosphate  (cytosol)

6. 2-Octaprenyl-6-methoxy-benzoquinol methylase (OMBZLM), EC 2.1.1.201
   2-Octaprenyl-6-methoxy-1,4-benzoquinol + S-Adenosyl-L-methionine => 2-Octaprenyl-3-methyl-6-methoxy- 1,4-benzoquinol + S-Adenosyl-L-homocysteine + H+  (cytosol)

7. 2-Octaprenyl-3-methyl-6-methoxy-1,4-benzoquinol hydroxylase (anaerobic) (OMMBLHX3)
   2-Octaprenyl-3-methyl-6-methoxy- 1,4-benzoquinol + 2 ATP + 3 H2O + NAD+ => 2-Octaprenyl-3-methyl-5-hydroxy-6-methoxy-1,4-benzoquinol + 2 ADP + 3 H+ + NADH + 2 phosphate  (cytosol)

8. 3-Dimethylubiquinonol 3-methyltransferase (DMQMT), EC 2.1.1.64
   2-Octaprenyl-3-methyl-5-hydroxy-6-methoxy-1,4-benzoquinol + S-Adenosyl-L-methionine => S-Adenosyl-L-homocysteine + H+ + Ubiquinol-8  (cytosol)

9. S-adenosylmethione:2-demthylmenaquinone methyltransferase (menaquinone 7), reversed (AMMQT7rev)
   S-Adenosyl-L-homocysteine + H+ + Menaquinone 7 => 2-Demethylmenaquinone 7 + S-Adenosyl-L-methionine  (cytosol)
   Genes: unknown gene

10. 1,4-dihydroxy-2-naphthoate polyprenyltransferase (DHNAOT7)
   2-Demethylmenaquinone 7 + CO2 + NADH + Diphosphate => 1,4-Dihydroxy-2-naphthoate + all-trans-Heptaprenyl diphosphate + NAD+  (cytosol)
   Genes: unknown gene

11. 1,4-dihydroxy-2-naphthoate octaprenyltransferase (DHNAOT4), EC 2.5.1.74
   1,4-Dihydroxy-2-naphthoate + H+ + all-trans-Octaprenyl diphosphate => 2-Demethylmenaquinol 8 + CO2 + Diphosphate  (cytosol)
   Genes: unknown gene

12. S-adenosylmethione:2-demthylmenaquinone methyltransferase (menaquinone 8) (AMMQT8r)
   2-Demethylmenaquinone 8 + S-Adenosyl-L-methionine <=> S-Adenosyl-L-homocysteine + H+ + Menaquinone 8  (cytosol)
   Genes: unknown gene